# Homologous recombination - Candidatus Hodgkinia cicadicola TETUND1
KEGG pathway hcc03440
Organism: Candidatus Hodgkinia cicadicola TETUND1 (Prokaryotes > Bacteria > Alphaproteobacteria > Hodgkinia)
Derived from the reference map by orthology, which does not show that the pathway is active here.
Only part of this genome's gene assignments is listed here.
Class: Genetic Information Processing > Replication and repair

## Genes
- dnaE1 (HCTETUND1_040): DNA polymerase III subunit alpha [K02337; EC 2.7.7.7]
